AGORA2 Arcobacter butzleri 7h1h: Tryptophan metabolism
Organism: Arcobacter butzleri 7h1h
12 reactions and 16 genes.

- chorismate + L-glutamine → anthranilate + L-glutamate + proton + Pyruvate in the cytosol. anthranilate synthase (EC 4.1.3.27), encoded by (A7H1H_RS09505 and A7H1H_RS03165) or (WP_020847294.1 or A7H1H_RS01370).
- anthranilate + 5-Phospho-alpha-D-ribose 1-diphosphate → Diphosphate + N-(5-Phospho-D-ribosyl)anthranilate in the cytosol. anthranilate phosphoribosyltransferase (EC 2.4.2.18), encoded by WP_014468815.1 or A7H1H_RS06250.
- N-(5-Phospho-D-ribosyl)anthranilate ⇌ 1-(2-Carboxyphenylamino)-1-deoxy-D-ribulose 5-phosphate in the cytosol. phosphoribosylanthranilate isomerase (EC 5.3.1.24), encoded by WP_020847683.1 or A7H1H_RS04130.
- 1-(2-Carboxyphenylamino)-1-deoxy-D-ribulose 5-phosphate + proton → C-(3-Indolyl)-glycerol 3-phosphate + Carbon dioxide + Water in the cytosol. indole-3-glycerol-phosphate synthase (EC 4.1.1.48), encoded by A7H1H_RS04085.
- C-(3-Indolyl)-glycerol 3-phosphate + L-serine → Glyceraldehyde 3-phosphate + Water + L-tryptophan in the cytosol. tryptophan synthase (indoleglycerol phosphate) (EC 4.2.1.20), encoded by (A7H1H_RS03365 and A7H1H_RS08375) or A7H1H_RS06065.
- C-(3-Indolyl)-glycerol 3-phosphate ⇌ Glyceraldehyde 3-phosphate + Indole in the cytosol. (1S,2R)-1-C-(indol-3-yl)glycerol 3-phosphate (EC 4.2.1.20), encoded by (A7H1H_RS08375 and A7H1H_RS03365) or A7H1H_RS06065.
- Indole + L-serine → Water + L-tryptophan in the cytosol. tryptophan synthase (indole) (EC 4.2.1.122, 4.2.1.20), encoded by (A7H1H_RS03365 and A7H1H_RS08375) or A7H1H_RS06065.
- chorismate + Ammonium → anthranilate + Water + proton + Pyruvate in the cytosol. anthranilate synthase 2 (EC 4.1.3.27), encoded by (A7H1H_RS09505 and A7H1H_RS03165) or (A7H1H_RS01370 or WP_020847294.1).
- 5-(beta-Formylethyl)-4,6-dihydroxypicolinate + Water + Nicotinamide adenine dinucleotide phosphate ⇌ 5-(beta-Carboxyethyl)-4,6-dihydroxypicolinate + 2 proton + Nicotinamide adenine dinucleotide phosphate - reduced in the cytosol. 5-(2-Formylethyl)-4,6-dihydroxypicolinate: NADP+ Oxidoreductase, encoded by WP_020848330.1 or A7H1H_RS08445.
- 5-(beta-Formylethyl)-4,6-dihydroxypicolinate + Water + Nicotinamide adenine dinucleotide ⇌ 5-(beta-Carboxyethyl)-4,6-dihydroxypicolinate + 2 proton + Nicotinamide adenine dinucleotide - reduced in the cytosol. 5-(2-Formylethyl)-4,6-dihydroxypicolinate: NAD+ Oxidoreductase, encoded by A7H1H_RS08445 or WP_020848330.1.
- 2 3-hydroxyanthranilate + 4 O2 → Cinnavalininate + 2 Hydrogen peroxide + 4 proton + 2 superoxide in the cytosol. Catalase (EC 1.11.1.6), encoded by A7H1H_RS07610.
- cis,cis-2-amino-3-(3-oxoprop-1-enyl)but-2-enedioate + proton → 2-aminomuconate 6-semialdehyde(1-) + Carbon dioxide in the cytosol. Picolinic Acid Decarboxylase (EC 4.1.1.45), encoded by WP_020847981.1.

Genes: WP_014468815.1, A7H1H_RS06250, A7H1H_RS09505, A7H1H_RS03165, WP_020847294.1, A7H1H_RS01370, WP_020848330.1, A7H1H_RS08445, A7H1H_RS07610, A7H1H_RS04085, WP_020847981.1, WP_020847683.1, A7H1H_RS04130, A7H1H_RS03365, A7H1H_RS08375, A7H1H_RS06065